Biosynthesis of cofactors - Candidatus Nitrosocaldus cavascurensis
KEGG pathway ncv01240
Organism: Candidatus Nitrosocaldus cavascurensis (Prokaryotes > Archaea > Nitrososphaerota > Nitrosocaldus)
Projected from a reference pathway through KEGG orthologs, so not all of it need apply to this organism.
Class: Pathway map

## F420 biosynthesis, archaea (module M00378, complete in this genome)
1. 5-Amino-6-(1-D-ribitylamino)uracil => 5-Amino-5-(4-hydroxybenzyl)-6-(D-ribitylimino)-5,6-dihydrouracil. 5-Amino-6-(1-D-ribitylamino)uracil + L-Tyrosine + S-Adenosyl-L-methionine <=> 5-Amino-5-(4-hydroxybenzyl)-6-(D-ribitylimino)-5,6-dihydrouracil + Iminoglycine + L-Methionine + 5'-Deoxyadenosine (R12161, EC 2.5.1.147). Catalysed by 5-amino-6-(D-ribitylamino)uracil---L-tyrosine 4-hydroxyphenyl transferase: cofH (NCAV_0880).
2. 5-Amino-5-(4-hydroxybenzyl)-6-(D-ribitylimino)-5,6-dihydrouracil => 7,8-Didemethyl-8-hydroxy-5-deazariboflavin. 5-Amino-5-(4-hydroxybenzyl)-6-(D-ribitylimino)-5,6-dihydrouracil + S-Adenosyl-L-methionine <=> 7,8-Didemethyl-8-hydroxy-5-deazariboflavin + Ammonia + L-Methionine + 5'-Deoxyadenosine (R12162, EC 4.3.1.32). Catalysed by 7,8-didemethyl-8-hydroxy-5-deazariboflavin synthase: cofG (NCAV_0879).
3. New starting compound: (2S)-2-Phospholactate => (2S)-Lactyl-2-diphospho-5'-guanosine. (2S)-2-Phospholactate + GTP <=> (2S)-Lactyl-2-diphospho-5'-guanosine + Diphosphate (R09397, EC 2.7.7.68). Catalysed by 2-phospho-L-lactate/phosphoenolpyruvate guanylyltransferase: cofC (NCAV_1165).
4. (2S)-Lactyl-2-diphospho-5'-guanosine + 7,8-Didemethyl-8-hydroxy-5-deazariboflavin => Coenzyme F420-0. 7,8-Didemethyl-8-hydroxy-5-deazariboflavin + (2S)-Lactyl-2-diphospho-5'-guanosine <=> Coenzyme F420-0 + GMP (R09398, EC 2.7.8.28). Catalysed by LPPG:FO 2-phospho-L-lactate transferase: NCAV_1164.
5. Coenzyme F420-0 => Coenzyme F420-1. Coenzyme F420-0 + GTP + L-Glutamate <=> Coenzyme F420-1 + GDP + Orthophosphate (R09399, EC 6.3.2.31). Catalysed by coenzyme F420-0:L-glutamate ligase / coenzyme F420-1:gamma-L-glutamate ligase: cofE (NCAV_0779).
6. Coenzyme F420-1 => Coenzyme F420. Coenzyme F420-1 + GTP + L-Glutamate <=> Coenzyme F420 + GDP + Orthophosphate (R09400, EC 6.3.2.34). Catalysed by coenzyme F420-0:L-glutamate ligase / coenzyme F420-1:gamma-L-glutamate ligase: cofE.

## Pyrimidine ribonucleotide biosynthesis, UMP => UDP/UTP,CDP/CTP (module M00052, complete in this genome)
1. UMP <=> UDP. ATP + UMP <=> ADP + UDP (R00158, EC 2.7.4.22). Catalysed by uridylate kinase: pyrH (NCAV_0006).
2. UDP <=> UTP. ATP + UDP <=> ADP + UTP (R00156, EC 2.7.4.6). Catalysed by nucleoside-diphosphate kinase: ndk (NCAV_0558).
3. UTP => CTP. ATP + UTP + Ammonia <=> ADP + Orthophosphate + CTP (R00571, EC 6.3.4.2). Catalysed by CTP synthase: pyrG (NCAV_0757). Alternatively: ATP + UTP + L-Glutamine + H2O <=> ADP + Orthophosphate + CTP + L-Glutamate (R00573, EC 6.3.4.2). Catalysed by CTP synthase: pyrG.
4. CTP <=> CDP. ATP + CDP <=> ADP + CTP (R00570, EC 2.7.4.6). Catalysed by nucleoside-diphosphate kinase: ndk.

## Thiamine biosynthesis, archaea, AIR (+ NAD+) => TMP/TPP (module M00896, complete in this genome)
1. Glycine + NAD+ => ADP-5-ethyl-4-methylthiazole-2-carboxylate. NAD+ + Glycine + Hydrogen sulfide <=> Nicotinamide + ADP-5-ethyl-4-methylthiazole-2-carboxylate + 3 H2O (R12026, EC 2.4.2.59). Catalysed by sulfide-dependent adenosine diphosphate thiazole synthase: thi (NCAV_0396).
2. ADP-5-ethyl-4-methylthiazole-2-carboxylate => 2-(2-Carboxy-4-methylthiazol-5-yl)ethyl phosphate. Reaction R10711. No gene is listed for this step.
3. New starting compound: Aminoimidazole ribotide => 4-Amino-2-methyl-5-(phosphooxymethyl)pyrimidine. Aminoimidazole ribotide + S-Adenosyl-L-methionine <=> 4-Amino-2-methyl-5-(phosphooxymethyl)pyrimidine + 5'-Deoxyadenosine + L-Methionine + Formate + CO (R03472, EC 4.1.99.17). Catalysed by phosphomethylpyrimidine synthase: thiC (NCAV_1472).
4. 4-Amino-2-methyl-5-(phosphooxymethyl)pyrimidine => 4-Amino-5-hydroxymethyl-2-methylpyrimidine diphosphate. ATP + 4-Amino-2-methyl-5-(phosphooxymethyl)pyrimidine <=> ADP + 4-Amino-5-hydroxymethyl-2-methylpyrimidine diphosphate (R04509, EC 2.7.4.7). Catalysed by hydroxymethylpyrimidine kinase / phosphomethylpyrimidine kinase / thiamine-phosphate diphosphorylase: thiD (NCAV_1388).
5. 4-Amino-5-hydroxymethyl-2-methylpyrimidine diphosphate + 2-(2-Carboxy-4-methylthiazol-5-yl)ethyl phosphate => Thiamin monophosphate. 4-Amino-5-hydroxymethyl-2-methylpyrimidine diphosphate + 2-(2-Carboxy-4-methylthiazol-5-yl)ethyl phosphate <=> Thiamin monophosphate + Diphosphate + CO2 (R10712, EC 2.5.1.3). Catalysed by hydroxymethylpyrimidine kinase / phosphomethylpyrimidine kinase / thiamine-phosphate diphosphorylase: thiD.
6. Thiamin monophosphate => Thiamin diphosphate. ATP + Thiamin monophosphate <=> ADP + Thiamin diphosphate (R00617, EC 2.7.4.16). Catalysed by thiamine-monophosphate kinase: thiL (NCAV_0949).

## Adenine ribonucleotide biosynthesis, IMP => ADP,ATP (module M00049, complete in this genome)
1. IMP => N6-(1,2-Dicarboxyethyl)-AMP. GTP + IMP + L-Aspartate <=> GDP + Orthophosphate + N6-(1,2-Dicarboxyethyl)-AMP (R01135, EC 6.3.4.4). Catalysed by adenylosuccinate synthase: purA (NCAV_0935).
2. N6-(1,2-Dicarboxyethyl)-AMP => AMP. N6-(1,2-Dicarboxyethyl)-AMP <=> Fumarate + AMP (R01083, EC 4.3.2.2). Catalysed by adenylosuccinate lyase: purB (NCAV_0535).
3. AMP => ADP. ATP + AMP <=> 2 ADP (R00127, EC 2.7.4.3). Catalysed by adenylate kinase: adkA (NCAV_0242); adenylate kinase: NCAV_0713.
4. ADP => ATP. ATP + NDP <=> ADP + Nucleoside triphosphate (R00331, EC 2.7.4.6). Catalysed by nucleoside-diphosphate kinase: ndk.

## Cobalamin biosynthesis, anaerobic, uroporphyrinogen III => sirohydrochlorin => cobyrinate a,c-diamide (module M00924, partly present)
1. Uroporphyrinogen III => Precorrin 2. 2 S-Adenosyl-L-methionine + Uroporphyrinogen III <=> 2 S-Adenosyl-L-homocysteine + Precorrin 2 (R03194, EC 2.1.1.107). Catalysed by uroporphyrin-III C-methyltransferase: NCAV_0222.
2. Precorrin 2 => Sirohydrochlorin. Precorrin 2 + NAD+ <=> Sirohydrochlorin + NADH + H+ (R03947, EC 1.3.1.76). Catalysed by precorrin-2 dehydrogenase: NCAV_0217.
3. Sirohydrochlorin => Cobalt-sirohydrochlorin. Sirohydrochlorin + Cobalt ion <=> Cobalt-sirohydrochlorin + 2 H+ (R05807, EC 4.99.1.3). Catalysed by sirohydrochlorin cobaltochelatase: NCAV_1643.
4. Cobalt-sirohydrochlorin => Cobalt-factor III. Cobalt-sirohydrochlorin + S-Adenosyl-L-methionine <=> Cobalt-factor III + S-Adenosyl-L-homocysteine (R05808, EC 2.1.1.151). Catalysed by precorrin-2/cobalt-factor-2 C20-methyltransferase: cobI (NCAV_0108).
5. Cobalt-factor III => Cobalt-precorrin 4. S-Adenosyl-L-methionine + Cobalt-factor III + Reduced acceptor <=> S-Adenosyl-L-homocysteine + Cobalt-precorrin 4 + Acceptor (R11580, EC 2.1.1.272). Catalysed by precorrin-3B C17-methyltransferase / cobalt-factor III methyltransferase: NCAV_1693.
6. Cobalt-precorrin 4 => Cobalt-precorrin 5A. Cobalt-precorrin 4 + S-Adenosyl-L-methionine <=> Cobalt-precorrin 5A + S-Adenosyl-L-homocysteine (R05810, EC 2.1.1.271). Catalysed by precorrin-4/cobalt-precorrin-4 C11-methyltransferase: cbiF (NCAV_0109).
7. Cobalt-precorrin 5A => Cobalt-precorrin 5B. Cobalt-precorrin 5A + H2O <=> Cobalt-precorrin 5B + Acetaldehyde (R07772, EC 3.7.1.12). Catalysed by cobalt-precorrin 5A hydrolase: cbiG (NCAV_1644).
8. Cobalt-precorrin 5B => Cobalt-precorrin 6. Cobalt-precorrin 5B + S-Adenosyl-L-methionine <=> Cobalt-precorrin 6 + S-Adenosyl-L-homocysteine (R07773, EC 2.1.1.195). Catalysed by cobalt-precorrin-5B (C1)-methyltransferase: cbiD (NCAV_1645).
9. Cobalt-precorrin 6 => Cobalt-dihydro-precorrin 6. Reaction R05812. No gene is listed for this step.
10. Cobalt-dihydro-precorrin 6 => Cobalt-precorrin 7. Cobalt-dihydro-precorrin 6 + S-Adenosyl-L-methionine <=> Cobalt-precorrin 7 + S-Adenosyl-L-homocysteine + CO2 (R07774, EC 2.1.1.196). Catalysed by cobalt-precorrin-6B (C15)-methyltransferase: cbiT (NCAV_0107).
11. Cobalt-precorrin 7 => Cobalt-precorrin 8. Cobalt-precorrin 7 + S-Adenosyl-L-methionine <=> Cobalt-precorrin 8 + S-Adenosyl-L-homocysteine (R07775, EC 2.1.1.289). Catalysed by cobalt-precorrin-7 (C5)-methyltransferase: NCAV_0004.
12. Cobalt-precorrin 8 <=> Cobyrinate (R05814, EC 5.4.99.60). Catalysed by precorrin-8X/cobalt-precorrin-8 methylmutase: cbiC (NCAV_1642).
13. Cobyrinate => Cob(II)yrinate a,c diamide. Cobyrinate + 2 L-Glutamine + 2 ATP + 2 H2O <=> Cob(II)yrinate a,c diamide + 2 L-Glutamate + 2 ADP + 2 Orthophosphate (R05815, EC 6.3.5.11). Catalysed by cobyrinic acid a,c-diamide synthase: cbiA (NCAV_1641).

## Siroheme biosynthesis, glutamyl-tRNA => siroheme (module M00846, partly present)
1. L-Glutamyl-tRNA(Glu) => (S)-4-Amino-5-oxopentanoate. L-Glutamyl-tRNA(Glu) + NADPH + H+ <=> (S)-4-Amino-5-oxopentanoate + tRNA(Glu) + NADP+ (R04109, EC 1.2.1.70). Catalysed by glutamyl-tRNA reductase: hemA (NCAV_0218).
2. (S)-4-Amino-5-oxopentanoate => 5-Aminolevulinate. 5-Aminolevulinate <=> (S)-4-Amino-5-oxopentanoate (R02272, EC 5.4.3.8). Catalysed by glutamate-1-semialdehyde 2,1-aminomutase: hemL (NCAV_0220), hemL (NCAV_1150).
3. 5-Aminolevulinate => Porphobilinogen. 2 5-Aminolevulinate <=> Porphobilinogen + 2 H2O (R00036, EC 4.2.1.24). Catalysed by porphobilinogen synthase: hemB (NCAV_0219).
4. Porphobilinogen => Hydroxymethylbilane. 4 Porphobilinogen + H2O <=> Hydroxymethylbilane + 4 Ammonia (R00084, EC 2.5.1.61). Catalysed by hydroxymethylbilane synthase: hemC (NCAV_0221).
5. Hydroxymethylbilane => Uroporphyrinogen III. Hydroxymethylbilane <=> Uroporphyrinogen III + H2O (R03165, EC 4.2.1.75). Catalysed by uroporphyrinogen-III synthase: NCAV_0223.
6. Uroporphyrinogen III => Precorrin 2. Reaction R03194 (NCAV_0222), as in step 1 of module M00924.
7. Precorrin 2 => Sirohydrochlorin. Reaction R03947 (NCAV_0217), as in step 2 of module M00924.
8. Sirohydrochlorin => Siroheme. Reaction R02864. No gene is listed for this step.

## Coenzyme A biosynthesis, archaea, 2-oxoisovalerate => 4-phosphopantoate => CoA (module M00914, partly present)
1. 3-Methyl-2-oxobutanoic acid => 2-Dehydropantoate. 5,10-Methylenetetrahydrofolate + 3-Methyl-2-oxobutanoic acid + H2O <=> Tetrahydrofolate + 2-Dehydropantoate (R01226, EC 2.1.2.11). Catalysed by 3-methyl-2-oxobutanoate hydroxymethyltransferase: panB (NCAV_0023).
2. 2-Dehydropantoate => (R)-Pantoate. Reaction R02472. No gene is listed for this step.
3. (R)-Pantoate => (R)-4-Phosphopantoate. ATP + (R)-Pantoate <=> ADP + (R)-4-Phosphopantoate (R09378, EC 2.7.1.169). Catalysed by pantoate kinase: NCAV_0021.
4. (R)-4-Phosphopantoate => D-4'-Phosphopantothenate. ATP + (R)-4-Phosphopantoate + beta-Alanine <=> AMP + Diphosphate + D-4'-Phosphopantothenate (R09379, EC 6.3.2.36). Catalysed by 4-phosphopantoate---beta-alanine ligase: NCAV_0022.
5. D-4'-Phosphopantothenate => (R)-4'-Phosphopantothenoyl-L-cysteine. CTP + D-4'-Phosphopantothenate + L-Cysteine <=> CMP + Diphosphate + (R)-4'-Phosphopantothenoyl-L-cysteine (R04231, EC 6.3.2.5). Catalysed by phosphopantothenoylcysteine decarboxylase / phosphopantothenate---cysteine ligase: coaBC (NCAV_0024).
6. (R)-4'-Phosphopantothenoyl-L-cysteine => Pantetheine 4'-phosphate. (R)-4'-Phosphopantothenoyl-L-cysteine <=> Pantetheine 4'-phosphate + CO2 (R03269, EC 4.1.1.36). Catalysed by phosphopantothenoylcysteine decarboxylase / phosphopantothenate---cysteine ligase: coaBC.
7. Pantetheine 4'-phosphate => Dephospho-CoA. ATP + Pantetheine 4'-phosphate <=> Diphosphate + Dephospho-CoA (R03035, EC 2.7.7.3). Catalysed by pantetheine-phosphate adenylyltransferase: coaD (NCAV_1466).
8. Dephospho-CoA => CoA. GTP + Dephospho-CoA <=> GDP + CoA (R12608, EC 2.7.1.237). Catalysed by GTP-dependent dephospho-CoA kinase: NCAV_0850.

## Cobalamin biosynthesis, aerobic, uroporphyrinogen III => precorrin 2 => cobyrinate a,c-diamide (module M00925, partly present)
1. Uroporphyrinogen III => Precorrin 2. Reaction R03194 (NCAV_0222), as in step 1 of module M00924.
2. Precorrin 2 => Precorrin 3A. S-Adenosyl-L-methionine + Precorrin 2 <=> S-Adenosyl-L-homocysteine + Precorrin 3A + H+ (R03948, EC 2.1.1.130). Catalysed by precorrin-2/cobalt-factor-2 C20-methyltransferase: cobI.
3. Precorrin 3A => Precorrin 3B. Reaction R05217. No gene is listed for this step.
4. Precorrin 3B => Precorrin 4. S-Adenosyl-L-methionine + Precorrin 3B <=> S-Adenosyl-L-homocysteine + Precorrin 4 (R05180, EC 2.1.1.131). Catalysed by precorrin-3B C17-methyltransferase / cobalt-factor III methyltransferase: NCAV_1693.
5. Precorrin 4 => Precorrin 5. S-Adenosyl-L-methionine + Precorrin 4 <=> S-Adenosyl-L-homocysteine + Precorrin 5 (R05181, EC 2.1.1.133). Catalysed by precorrin-4/cobalt-precorrin-4 C11-methyltransferase: cbiF.
6. Precorrin 5 => Precorrin 6X. Reaction R05219. No gene is listed for this step.
7. Precorrin 6X => Precorrin 6Y. Reaction R05150. No gene is listed for this step.
8. Precorrin 6Y => Precorrin 8X. Reaction R05149. No gene is listed for this step.
9. Precorrin 8X <=> Hydrogenobyrinate (R05177, EC 5.4.99.61). Catalysed by precorrin-8X/cobalt-precorrin-8 methylmutase: cbiC.
10. Hydrogenobyrinate => Hydrogenobyrinate a,c diamide. Hydrogenobyrinate + 2 L-Glutamine + 2 ATP + 2 H2O <=> Hydrogenobyrinate a,c diamide + 2 Orthophosphate + 2 L-Glutamate + 2 ADP (R05224, EC 6.3.5.9). Catalysed by cobyrinic acid a,c-diamide synthase: cbiA.
11. Hydrogenobyrinate a,c diamide => Cob(II)yrinate a,c diamide. Reaction R05227. No gene is listed for this step.

## De novo pyrimidine biosynthesis, glutamine (+ PRPP) => UMP (module M00051, partly present)
1. L-Glutamine => Carbamoyl phosphate. 2 ATP + L-Glutamine + HCO3- + H2O <=> 2 ADP + Orthophosphate + L-Glutamate + Carbamoyl phosphate (R00575, EC 6.3.5.5). Catalysed by carbamoyl-phosphate synthase large subunit: carB (NCAV_0654); carbamoyl-phosphate synthase small subunit: carA (NCAV_0653).
2. Carbamoyl phosphate => N-Carbamoyl-L-aspartate. Carbamoyl phosphate + L-Aspartate <=> Orthophosphate + N-Carbamoyl-L-aspartate (R01397, EC 2.1.3.2). Catalysed by aspartate carbamoyltransferase catalytic subunit: pyrB (NCAV_0075); aspartate carbamoyltransferase regulatory subunit: pyrI (NCAV_0074).
3. N-Carbamoyl-L-aspartate => (S)-Dihydroorotate. Reaction R01993. No gene is listed for this step.
4. (S)-Dihydroorotate => Orotate. (S)-Dihydroorotate + NAD+ <=> Orotate + H+ + NADH (R01869, EC 1.3.1.14). Catalysed by dihydroorotate dehydrogenase electron transfer subunit: NCAV_0728; dihydroorotate dehydrogenase (NAD+) catalytic subunit: pyrD (NCAV_0729).
5. Orotate + 5-Phospho-alpha-D-ribose 1-diphosphate => Orotidine 5'-phosphate. Orotidine 5'-phosphate + Diphosphate <=> Orotate + 5-Phospho-alpha-D-ribose 1-diphosphate (R01870, EC 2.4.2.10). Catalysed by orotate phosphoribosyltransferase: pyrE (NCAV_0294).
6. Orotidine 5'-phosphate => UMP. Orotidine 5'-phosphate <=> UMP + CO2 (R00965, EC 4.1.1.23). Catalysed by orotidine-5'-phosphate decarboxylase: NCAV_0929.

## NAD biosynthesis, aspartate => quinolinate => NAD (module M00115, partly present)
1. L-Aspartate => Iminoaspartate. L-Aspartate + NAD+ <=> Iminoaspartate + NADH + H+ (R07410, EC 1.4.1.21). Catalysed by aspartate dehydrogenase: nadX (NCAV_0858). Alternatively: L-Aspartate + NADP+ <=> Iminoaspartate + NADPH + H+ (R07407, EC 1.4.1.21). Catalysed by aspartate dehydrogenase: nadX.
2. Iminoaspartate => Quinolinate. Quinolinate + 2 H2O + Orthophosphate <=> Iminoaspartate + Glycerone phosphate (R04292, EC 2.5.1.72). Catalysed by quinolinate synthase: nadA (NCAV_0857).
3. Quinolinate => Nicotinate D-ribonucleotide. Nicotinate D-ribonucleotide + Diphosphate + CO2 <=> Quinolinate + 5-Phospho-alpha-D-ribose 1-diphosphate (R03348, EC 2.4.2.19). Catalysed by nicotinate-nucleotide pyrophosphorylase (carboxylating): nadC (NCAV_0854).
4. Nicotinate D-ribonucleotide => Deamino-NAD+. Reaction R03005. No gene is listed for this step.
5. Deamino-NAD+ => NAD+. ATP + Deamino-NAD+ + Ammonia <=> AMP + Diphosphate + NAD+ (R00189, EC 6.3.1.5). Catalysed by NAD+ synthase: nadE (NCAV_1526).

## Cobalamin biosynthesis, cobyrinate a,c-diamide => cobalamin (module M00122, partly present)
1. Cob(II)yrinate a,c diamide => Adenosyl cobyrinate a,c diamide. 2 ATP + 2 Cob(II)yrinate a,c diamide + [Reduced NADPH---hemoprotein reductase] <=> 2 Triphosphate + 2 Adenosyl cobyrinate a,c diamide + [Oxidized NADPH---hemoprotein reductase] (R12184, EC 2.5.1.17). Catalysed by cob(I)alamin adenosyltransferase: yvqK (NCAV_1423); cob(I)alamin adenosyltransferase: NCAV_1640.
2. Adenosyl cobyrinate a,c diamide => Adenosyl cobyrinate hexaamide. Adenosyl cobyrinate a,c diamide + 4 L-Glutamine + 4 ATP + 4 H2O <=> Adenosyl cobyrinate hexaamide + 4 L-Glutamate + 4 Orthophosphate + 4 ADP (R05225, EC 6.3.5.10). Catalysed by adenosylcobyric acid synthase: cobQ (NCAV_0145).
3. Adenosyl cobyrinate hexaamide => Adenosyl cobinamide. ATP + Adenosyl cobyrinate hexaamide + (R)-1-Aminopropan-2-ol <=> ADP + Orthophosphate + Adenosyl cobinamide (R07302, EC 6.3.1.10). Catalysed by adenosylcobinamide-phosphate synthase: cobD (NCAV_0146).
4. Adenosyl cobinamide => Adenosyl cobinamide phosphate. Reaction R05221 or R06558. No gene is listed for this step.
Alternative to steps 3-4: Adenosyl cobyrinate hexaamide => Adenosyl cobinamide phosphate. Adenosyl cobyrinate hexaamide + D-1-Aminopropan-2-ol O-phosphate + ATP <=> Adenosyl cobinamide phosphate + ADP + Orthophosphate (R06529, EC 6.3.1.10). Catalysed by adenosylcobinamide-phosphate synthase: cobD.
5. Adenosyl cobinamide phosphate => Adenosine-GDP-cobinamide. Reaction R05222. No gene is listed for this step.
6. New starting compound: Dimethylbenzimidazole => N1-(5-Phospho-alpha-D-ribosyl)-5,6-dimethylbenzimidazole. Reaction R04148. No gene is listed for this step.
7. N1-(5-Phospho-alpha-D-ribosyl)-5,6-dimethylbenzimidazole => alpha-Ribazole. Reaction R04594. No gene is listed for this step.
8. Adenosine-GDP-cobinamide + alpha-Ribazole => Cobamide coenzyme. Cobamide coenzyme + GMP <=> Adenosine-GDP-cobinamide + alpha-Ribazole (R05223, EC 2.7.8.26). Catalysed by adenosylcobinamide-GDP ribazoletransferase: cobS (NCAV_0147).

## Riboflavin biosynthesis, fungi, GTP => riboflavin/FMN/FAD (module M00911, partly present)
1. GTP => 2,5-Diamino-6-(5-phospho-D-ribosylamino)pyrimidin-4(3H)-one. Reaction R00425. No gene is listed for this step.
2. 2,5-Diamino-6-(5-phospho-D-ribosylamino)pyrimidin-4(3H)-one => 2,5-Diamino-6-(5-phospho-D-ribitylamino)pyrimidin-4(3H)-one. 2,5-Diamino-6-(5-phospho-D-ribosylamino)pyrimidin-4(3H)-one + NADH + H+ <=> 2,5-Diamino-6-(5-phospho-D-ribitylamino)pyrimidin-4(3H)-one + NAD+ (R09375, EC 1.1.1.302). Catalysed by 2,5-diamino-6-(ribosylamino)-4(3H)-pyrimidinone 5'-phosphate reductase: NCAV_0047. Alternatively: 2,5-Diamino-6-(5-phospho-D-ribosylamino)pyrimidin-4(3H)-one + NADPH + H+ <=> 2,5-Diamino-6-(5-phospho-D-ribitylamino)pyrimidin-4(3H)-one + NADP+ (R09376, EC 1.1.1.302). Catalysed by 2,5-diamino-6-(ribosylamino)-4(3H)-pyrimidinone 5'-phosphate reductase: NCAV_0047.
3. 2,5-Diamino-6-(5-phospho-D-ribitylamino)pyrimidin-4(3H)-one => 5-Amino-6-(5'-phospho-D-ribitylamino)uracil. Reaction R09377. No gene is listed for this step.
4. 5-Amino-6-(5'-phospho-D-ribitylamino)uracil => 5-Amino-6-(1-D-ribitylamino)uracil. Reaction R07280. No gene is listed for this step.
5. New starting compound: D-Ribulose 5-phosphate => L-3,4-Dihydroxybutan-2-one 4-phosphate. D-Ribulose 5-phosphate <=> L-3,4-Dihydroxybutan-2-one 4-phosphate + Formate (R07281, EC 4.1.99.12). Catalysed by 3,4-dihydroxy 2-butanone 4-phosphate synthase: ribB (NCAV_0051).
6. 5-Amino-6-(1-D-ribitylamino)uracil + L-3,4-Dihydroxybutan-2-one 4-phosphate => 6,7-Dimethyl-8-(D-ribityl)lumazine. 5-Amino-6-(1-D-ribitylamino)uracil + L-3,4-Dihydroxybutan-2-one 4-phosphate <=> 6,7-Dimethyl-8-(D-ribityl)lumazine + 2 H2O + Orthophosphate (R04457, EC 2.5.1.78). Catalysed by 6,7-dimethyl-8-ribityllumazine synthase: NCAV_0050.
7. 6,7-Dimethyl-8-(D-ribityl)lumazine => Riboflavin. 2 6,7-Dimethyl-8-(D-ribityl)lumazine <=> Riboflavin + 5-Amino-6-(1-D-ribitylamino)uracil (R00066, EC 2.5.1.9). Catalysed by riboflavin synthase: ribE (NCAV_0052).
8. Riboflavin => FMN. Reaction R00549. No gene is listed for this step.
9. FMN => FAD. Reaction R00161. No gene is listed for this step.

## C1-unit interconversion, prokaryotes (module M00140, partly present)
1. Tetrahydrofolate => 5,10-Methylenetetrahydrofolate. 5,10-Methylenetetrahydrofolate + Glycine + H2O <=> Tetrahydrofolate + L-Serine (R00945, EC 2.1.2.1). Catalysed by glycine hydroxymethyltransferase: NCAV_0835, glyA (NCAV_1793).
2. 5,10-Methylenetetrahydrofolate <=> 5,10-Methenyltetrahydrofolate. 5,10-Methylenetetrahydrofolate + NADP+ <=> 5,10-Methenyltetrahydrofolate + NADPH (R01220, EC 1.5.1.5). Catalysed by methylenetetrahydrofolate dehydrogenase (NADP+) / methenyltetrahydrofolate cyclohydrolase: folD (NCAV_0971).
3. 5,10-Methenyltetrahydrofolate <=> 10-Formyltetrahydrofolate. 5,10-Methenyltetrahydrofolate + H2O <=> 10-Formyltetrahydrofolate + H+ (R01655, EC 3.5.4.9). Catalysed by methylenetetrahydrofolate dehydrogenase (NADP+) / methenyltetrahydrofolate cyclohydrolase: folD.
4. 10-Formyltetrahydrofolate => Tetrahydrofolate. Reaction R00943. No gene is listed for this step.

## Biotin biosynthesis, pimeloyl-ACP/CoA => biotin (module M00123, partly present)
1. Pimeloyl-[acyl-carrier protein] => 8-Amino-7-oxononanoate. Reaction R10124. No gene is listed for this step.
2. New starting compound: Pimeloyl-CoA => 8-Amino-7-oxononanoate. Reaction R03210. No gene is listed for this step.
3. 8-Amino-7-oxononanoate => 7,8-Diaminononanoate. S-Adenosyl-L-methionine + 8-Amino-7-oxononanoate <=> S-Adenosyl-4-methylthio-2-oxobutanoate + 7,8-Diaminononanoate (R03231, EC 2.6.1.62). Catalysed by adenosylmethionine---8-amino-7-oxononanoate aminotransferase: bioA (NCAV_1422).
4. 7,8-Diaminononanoate => Dethiobiotin. ATP + 7,8-Diaminononanoate + CO2 <=> ADP + Orthophosphate + Dethiobiotin (R03182, EC 6.3.3.3). Catalysed by dethiobiotin synthetase: bioD (NCAV_1420).
5. Dethiobiotin => Biotin. Dethiobiotin + Sulfur donor + 2 S-Adenosyl-L-methionine + 2 e- + 2 H+ <=> Biotin + 2 L-Methionine + 2 5'-Deoxyadenosine (R01078, EC 2.8.1.6). Catalysed by biotin synthase: bioB (NCAV_0803).

## Menaquinone biosynthesis, modified futalosine pathway (module M00931, partly present)
1. Chorismate => 3-[(1-Carboxyvinyl)oxy]benzoate. Reaction R10666. No gene is listed for this step.
2. 3-[(1-Carboxyvinyl)oxy]benzoate => 6-Amino-6-deoxyfutalosine. S-Adenosyl-L-methionine + 3-[(1-Carboxyvinyl)oxy]benzoate + H2O <=> 6-Amino-6-deoxyfutalosine + L-Methionine + HCO3- (R10667, EC 2.5.1.120). Catalysed by aminodeoxyfutalosine synthase: mqnE (NCAV_1093).
3. 6-Amino-6-deoxyfutalosine => Dehypoxanthine futalosine. Reaction R10668. No gene is listed for this step.
4. Dehypoxanthine futalosine => Cyclic dehypoxanthine futalosine. Dehypoxanthine futalosine + S-Adenosyl-L-methionine <=> Cyclic dehypoxanthine futalosine + 5'-Deoxyadenosine + L-Methionine (R08588, EC 1.21.98.1). Catalysed by cyclic dehypoxanthinyl futalosine synthase: mqnC (NCAV_1092).
5. Cyclic dehypoxanthine futalosine => 1,4-Dihydroxy-6-naphthoate. Cyclic dehypoxanthine futalosine <=> 1,4-Dihydroxy-6-naphthoate + Glycerone (R08589, EC 4.1.99.29). Catalysed by 5,8-dihydroxy-2-naphthoate synthase: mqnD (NCAV_1097).

## Heme biosynthesis, archaea, siroheme => heme (module M00847, partly present)
1. Siroheme => 12,18-Didecarboxysiroheme. Siroheme <=> 12,18-Didecarboxysiroheme + 2 CO2 (R12000, EC 4.1.1.111). Catalysed by siroheme decarboxylase: NCAV_0216.
2. 12,18-Didecarboxysiroheme <=> Fe-coproporphyrin III (R12001). Catalysed by Fe-coproporphyrin III synthase: NCAV_0376.
3. Fe-coproporphyrin III => Heme. Reaction R12002 or R11522. No gene is listed for this step.

## Further reactions
L-Glutamate => L-Glutamyl-tRNA(Glu). tRNA(Glu) + L-Glutamate + ATP <=> L-Glutamyl-tRNA(Glu) + Diphosphate + AMP (R05578, EC 6.1.1.17). Catalysed by glutamyl-tRNA synthetase: gltX (NCAV_1520).
3-Ketoglutaryl-[acp] methyl ester => 3-Hydroxyglutaryl-[acp] methyl ester. 3-Ketoglutaryl-[acp] methyl ester + NADPH + H+ <=> 3-Hydroxyglutaryl-[acp] methyl ester + NADP+ (R10116, EC 1.1.1.100). Catalysed by 3-oxoacyl-[acyl-carrier protein] reductase: NCAV_1460.
3-Ketopimeloyl-[acp] methyl ester => 3-Hydroxypimeloyl-[acp] methyl ester. 3-Ketopimeloyl-[acp] methyl ester + NADPH + H+ <=> 3-Hydroxypimeloyl-[acp] methyl ester + NADP+ (R10120, EC 1.1.1.100). Catalysed by 3-oxoacyl-[acyl-carrier protein] reductase: NCAV_1460.
1,4-Dihydroxy-2-naphthoate + all-trans-Polyprenyl diphosphate => Demethylmenaquinol. all-trans-Polyprenyl diphosphate + 1,4-Dihydroxy-2-naphthoate <=> Demethylmenaquinol + Diphosphate + CO2 (R10757, EC 2.5.1.74). Catalysed by 1,4-dihydroxy-2-naphthoate polyprenyltransferase: menA (NCAV_1213).
Demethylmenaquinol => Menaquinol. Demethylmenaquinol + S-Adenosyl-L-methionine <=> Menaquinol + S-Adenosyl-L-homocysteine (R09736, EC 2.1.1.163). Catalysed by demethylmenaquinone methyltransferase / 2-methoxy-6-polyprenyl-1,4-benzoquinol methylase: ubiE (NCAV_0465), ubiE (NCAV_0508).
4-Hydroxy-3-polyprenylbenzoate => 2-Polyprenylphenol. 2-Polyprenylphenol + CO2 <=> 4-Hydroxy-3-polyprenylbenzoate (R04985, EC 4.1.1.98). Catalysed by 4-hydroxy-3-polyprenylbenzoate decarboxylase: NCAV_1091; flavin prenyltransferase: ubiX (NCAV_1127).
2-Methoxy-6-all-trans-polyprenyl-1,4-benzoquinol => 5-Methoxy-2-methyl-3-(all-trans-polyprenyl)benzene-1,4-diol. S-Adenosyl-L-methionine + 2-Methoxy-6-all-trans-polyprenyl-1,4-benzoquinol <=> S-Adenosyl-L-homocysteine + 5-Methoxy-2-methyl-3-(all-trans-polyprenyl)benzene-1,4-diol (R09737, EC 2.1.1.201). Catalysed by demethylmenaquinone methyltransferase / 2-methoxy-6-polyprenyl-1,4-benzoquinol methylase: ubiE.
D-Mannose 1-phosphate => GDP-mannose. GTP + D-Mannose 1-phosphate <=> Diphosphate + GDP-mannose (R00885, EC 2.7.7.13). Catalysed by mannose-1-phosphate guanylyltransferase: NCAV_1389, NCAV_1469.
6-(Hydroxymethyl)-7,8-dihydropterin => Dihydropteroate. 6-(Hydroxymethyl)-7,8-dihydropterin + 4-Aminobenzoate <=> Dihydropteroate + H2O (R03066, EC 2.5.1.15). Catalysed by dihydropteroate synthase: NCAV_0157.
6-Hydroxymethyl-7,8-dihydropterin diphosphate => Dihydropteroate. 6-Hydroxymethyl-7,8-dihydropterin diphosphate + 4-Aminobenzoate <=> Diphosphate + Dihydropteroate (R03067, EC 2.5.1.15). Catalysed by dihydropteroate synthase: NCAV_0157.
L-Valine <=> 3-Methyl-2-oxobutanoic acid. L-Valine + 2-Oxoglutarate <=> 3-Methyl-2-oxobutanoic acid + L-Glutamate (R01214, EC 2.6.1.42). Catalysed by branched-chain amino acid aminotransferase: ilvE (NCAV_0437), ilvE (NCAV_0866).
8-Amino-7-(carboxyamino)nonanoate => Dethiobiotin. 8-Amino-7-(carboxyamino)nonanoate + ATP <=> Dethiobiotin + ADP + Orthophosphate (R12934, EC 6.3.3.3). Catalysed by dethiobiotin synthetase: bioD.
D-Ribose 5-phosphate + D-Glyceraldehyde 3-phosphate + L-Glutamine => Pyridoxal phosphate. D-Ribose 5-phosphate + D-Glyceraldehyde 3-phosphate + L-Glutamine <=> Pyridoxal phosphate + L-Glutamate + 3 H2O + Orthophosphate (R10089, EC 4.3.3.6). Catalysed by pyridoxal 5'-phosphate synthase pdxS subunit: pdxS (NCAV_1448); pyridoxal 5'-phosphate synthase pdxT subunit: pdxT (NCAV_1449).
Heme => Heme O. Heme + H2O + trans,trans-Farnesyl diphosphate <=> Heme O + Diphosphate (R07411, EC 2.5.1.141). Catalysed by heme o synthase: ctaB (NCAV_0141), ctaB (NCAV_0501).
GTP => 7,8-Dihydroneopterin 3'-triphosphate. GTP + H2O <=> 7,8-Dihydroneopterin 3'-triphosphate + Formate (R00424, EC 3.5.4.16). Catalysed by GTP cyclohydrolase IA: NCAV_1663.
7,8-Dihydroneopterin 3'-triphosphate => 6-Pyruvoyltetrahydropterin. 7,8-Dihydroneopterin 3'-triphosphate <=> 6-Pyruvoyltetrahydropterin + Triphosphate (R04286, EC 4.2.3.12). Catalysed by 6-pyruvoyltetrahydropterin/6-carboxytetrahydropterin synthase: NCAV_1454.
4-Methyl-5-(2-phosphooxyethyl)thiazole + 4-Amino-5-hydroxymethyl-2-methylpyrimidine diphosphate => Thiamin monophosphate. 4-Amino-5-hydroxymethyl-2-methylpyrimidine diphosphate + 4-Methyl-5-(2-phosphooxyethyl)thiazole <=> Diphosphate + Thiamin monophosphate (R03223, EC 2.5.1.3). Catalysed by hydroxymethylpyrimidine kinase / phosphomethylpyrimidine kinase / thiamine-phosphate diphosphorylase: thiD.
NAD+ => NADP+. ATP + NAD+ <=> ADP + NADP+ (R00104, EC 2.7.1.23). Catalysed by NAD+ kinase: nadK (NCAV_0352), nadK (NCAV_0756).
4-Amino-5-hydroxymethyl-2-methylpyrimidine => 4-Amino-2-methyl-5-(phosphooxymethyl)pyrimidine. ATP + 4-Amino-5-hydroxymethyl-2-methylpyrimidine <=> ADP + 4-Amino-2-methyl-5-(phosphooxymethyl)pyrimidine (R03471, EC 2.7.1.49). Catalysed by hydroxymethylpyrimidine kinase / phosphomethylpyrimidine kinase / thiamine-phosphate diphosphorylase: thiD.
L-Methionine => S-Adenosyl-L-methionine. Orthophosphate + Diphosphate + S-Adenosyl-L-methionine <=> ATP + L-Methionine + H2O (R00177, EC 2.5.1.6). Catalysed by S-adenosylmethionine synthetase: NCAV_0894, metK (NCAV_1647).
Nicotinamide => Nicotinate. Nicotinamide + H2O <=> Nicotinate + Ammonia (R01268, EC 3.5.1.19). Catalysed by nicotinamidase/pyrazinamidase: NCAV_0434.
Nicotinate => Nicotinate D-ribonucleotide. Nicotinate D-ribonucleotide + Diphosphate + ADP + Orthophosphate <=> Nicotinate + 5-Phospho-alpha-D-ribose 1-diphosphate + ATP + H2O + H+ (R01724, EC 6.3.4.21). Catalysed by nicotinate phosphoribosyltransferase: NCAV_0647.
Cob(I)alamin => Cobamide coenzyme. ATP + Cob(I)alamin <=> Triphosphate + Cobamide coenzyme (R01492, EC 2.5.1.17). Catalysed by cob(I)alamin adenosyltransferase: yvqK; cob(I)alamin adenosyltransferase: NCAV_1640.
L-Cysteine => [Enzyme]-S-sulfanylcysteine. [Enzyme]-cysteine + L-Cysteine <=> [Enzyme]-S-sulfanylcysteine + L-Alanine (R07460, EC 2.8.1.7). Catalysed by cysteine desulfurase: iscS (NCAV_1610).
Reduced FMN => Dimethylbenzimidazole. Reduced FMN + Oxygen <=> Dimethylbenzimidazole + D-Erythrose 4-phosphate + H2O (R09083, EC 1.13.11.79). Catalysed by 5,6-dimethylbenzimidazole synthase: bluB (NCAV_1669).

## Modules complete in this genome
Adenine ribonucleotide biosynthesis, IMP => ADP,ATP (M00049)
Pyrimidine ribonucleotide biosynthesis, UMP => UDP/UTP,CDP/CTP (M00052)
F420 biosynthesis, archaea (M00378)
Pyridoxal phosphate biosynthesis, R5P + glyceraldehyde-3P + glutamine => pyridoxal-P (M00916)
Thiamine biosynthesis, archaea, AIR (+ NAD+) => TMP/TPP (M00896)
